# Biosynthesis of nucleotide sugars - Staphylococcus schleiferi 2317-03
KEGG pathway sscz01250
Organism: Staphylococcus schleiferi 2317-03 (Prokaryotes > Bacteria > Bacilli > Staphylococcus)
Projected from a reference pathway through KEGG orthologs, so not all of it need apply to this organism.
Class: Pathway map

UDP-MurNAc biosynthesis, Fru-6P => UDP-MurNAc (module M00995, complete in this genome):
Step 1: D-Fructose 6-phosphate => D-Glucosamine 6-phosphate. L-Glutamine + D-Fructose 6-phosphate <=> L-Glutamate + D-Glucosamine 6-phosphate (R00768, EC 2.6.1.16). Catalysed by glutamine---fructose-6-phosphate transaminase (isomerizing): RN70_03645.
Step 2: D-Glucosamine 6-phosphate => alpha-D-Glucosamine 1-phosphate. alpha-D-Glucosamine 1-phosphate <=> D-Glucosamine 6-phosphate (R02060, EC 5.4.2.10). Catalysed by phosphoglucosamine mutase: RN70_03640.
Step 3: alpha-D-Glucosamine 1-phosphate => N-Acetyl-alpha-D-glucosamine 1-phosphate. Acetyl-CoA + alpha-D-Glucosamine 1-phosphate <=> CoA + N-Acetyl-alpha-D-glucosamine 1-phosphate (R05332, EC 2.3.1.157). Catalysed by bifunctional UDP-N-acetylglucosamine pyrophosphorylase / glucosamine-1-phosphate N-acetyltransferase: glmU (RN70_11595).
Step 4: N-Acetyl-alpha-D-glucosamine 1-phosphate => UDP-N-acetyl-alpha-D-glucosamine. UTP + N-Acetyl-alpha-D-glucosamine 1-phosphate <=> Diphosphate + UDP-N-acetyl-alpha-D-glucosamine (R00416, EC 2.7.7.23). Catalysed by bifunctional UDP-N-acetylglucosamine pyrophosphorylase / glucosamine-1-phosphate N-acetyltransferase: glmU.
Step 5: UDP-N-acetyl-alpha-D-glucosamine => UDP-N-acetyl-3-(1-carboxyvinyl)-D-glucosamine. Phosphoenolpyruvate + UDP-N-acetyl-alpha-D-glucosamine <=> UDP-N-acetyl-3-(1-carboxyvinyl)-D-glucosamine + Orthophosphate (R00660, EC 2.5.1.7). Catalysed by UDP-N-acetylglucosamine 1-carboxyvinyltransferase: RN70_03760, RN70_03880.
Step 6: UDP-N-acetyl-3-(1-carboxyvinyl)-D-glucosamine => UDP-N-acetylmuramate. UDP-N-acetylmuramate + NAD+ <=> UDP-N-acetyl-3-(1-carboxyvinyl)-D-glucosamine + NADH + H+ (R03191, EC 1.3.1.98). Catalysed by UDP-N-acetylmuramate dehydrogenase: murB (RN70_10330). Alternatively: UDP-N-acetylmuramate + NADP+ <=> UDP-N-acetyl-3-(1-carboxyvinyl)-D-glucosamine + NADPH + H+ (R03192, EC 1.3.1.98). Catalysed by UDP-N-acetylmuramate dehydrogenase: murB.

UDP-Glc biosynthesis, Glc => UDP-Glc (module M00549, complete in this genome):
Step 1: alpha-D-Glucose => alpha-D-Glucose 6-phosphate. ATP + alpha-D-Glucose <=> ADP + alpha-D-Glucose 6-phosphate (R01786, EC 2.7.1.2). Catalysed by glucokinase: RN70_06230.
Step 2: alpha-D-Glucose 6-phosphate => D-Glucose 1-phosphate. D-Glucose 1-phosphate <=> alpha-D-Glucose 6-phosphate (R00959, EC 5.4.2.2). Catalysed by phosphoglucomutase: RN70_08985.
Step 3: D-Glucose 1-phosphate => UDP-glucose. UTP + D-Glucose 1-phosphate <=> Diphosphate + UDP-glucose (R00289, EC 2.7.7.9). Catalysed by UTP--glucose-1-phosphate uridylyltransferase: RN70_01775.

UDP-Gal biosynthesis, Gal => UDP-Gal (module M00554, complete in this genome):
Step 1: alpha-D-Galactose => alpha-D-Galactose 1-phosphate. ATP + alpha-D-Galactose <=> ADP + alpha-D-Galactose 1-phosphate (R01092, EC 2.7.1.6). Catalysed by galactokinase: RN70_03095.
Step 2: alpha-D-Galactose 1-phosphate => UDP-alpha-D-galactose. UDP-glucose + alpha-D-Galactose 1-phosphate <=> D-Glucose 1-phosphate + UDP-alpha-D-galactose (R00955, EC 2.7.7.12). Catalysed by UDPglucose--hexose-1-phosphate uridylyltransferase: RN70_03105.

UDP-ManNAcA biosynthesis, UDP-GlcNAc => UDP-ManNAcA (module M01014, complete in this genome):
Step 1: UDP-N-acetyl-alpha-D-glucosamine <=> UDP-N-acetyl-D-mannosamine (R00420, EC 5.1.3.14). Catalysed by UDP-N-acetylglucosamine 2-epimerase (non-hydrolysing): RN70_03825.
Step 2: UDP-N-acetyl-D-mannosamine => UDP-N-acetyl-D-mannosaminouronate. UDP-N-acetyl-D-mannosamine + 2 NAD+ + H2O <=> UDP-N-acetyl-D-mannosaminouronate + 2 NADH + 2 H+ (R03317, EC 1.1.1.336). Catalysed by UDP-N-acetyl-D-mannosaminuronic acid dehydrogenase: RN70_08980.

Further reactions:
  D-Fructose 6-phosphate <=> D-Mannose 6-phosphate. D-Mannose 6-phosphate <=> D-Fructose 6-phosphate (R00772, EC 5.3.1.8). Catalysed by mannose-6-phosphate isomerase: RN70_03665.
  UDP-glucose <=> UDP-alpha-D-galactose (R00291, EC 5.1.3.2). Catalysed by UDP-glucose 4-epimerase: RN70_03100.
  alpha-D-Glucose 6-phosphate <=> D-Fructose 6-phosphate (R13199, EC 5.3.1.9). Catalysed by glucose-6-phosphate isomerase: RN70_09425.
  D-Fructose => D-Fructose 6-phosphate. ATP + D-Fructose <=> ADP + D-Fructose 6-phosphate (R00760, EC 2.7.1.4). Catalysed by fructokinase: RN70_00470.

Modules complete in this genome:
  UDP-Glc biosynthesis, Glc => UDP-Glc (M00549)
  UDP-Gal biosynthesis, Gal => UDP-Gal (M00554)
  UDP-GlcNAc biosynthesis, prokaryotes, Fru-6P => UDP-GlcNAc (M00909)
  UDP-MurNAc biosynthesis, Fru-6P => UDP-MurNAc (M00995)
  UDP-ManNAcA biosynthesis, UDP-GlcNAc => UDP-ManNAcA (M01014)
